AGORA2 Escherichia coli 97 0246: Unassigned
Organism: Escherichia coli 97 0246
5 reactions and 8 genes.

1. Propanoate:CoA ligase (AMP-forming) irreversible (r0318i)
   ATP + proton + Propionate → Propinol adenylate + Diphosphate  (cytosol)
   Genes: EC970246_RS02945 or WP_000078192.1

2. Propinol Adenylate:Coa Ligase (AMP-Forming) Ec:6.2.1.17 Ec:6.2.1.1 (r0220)
   Propinol adenylate + Coenzyme A ⇌ AMP + proton + Propanoyl-CoA  (cytosol)
   Genes: EC970246_RS02945 or WP_000078192.1

3. ATP:(R)-Glycerate 3-Phosphotransferase Ec:2.7.1.31 (r0339)
   ATP + D-glycerate → 3-Phospho-D-glycerate + ADP + proton  (cytosol)
   Genes: (EC970246_RS22640 or WP_001364619.1) or (EC970246_RS20990 or EC970246_RS17760 or WP_000789751.1)

4. Isocitrate:NADP+ Oxidoreductase (Decarboxylating) Ec:1.1.1.42 (r0422)
   Isocitrate + Nicotinamide adenine dinucleotide phosphate ⇌ oxalatosuccinate(3-) + proton + Nicotinamide adenine dinucleotide phosphate - reduced  (cytosol)
   Genes: EC970246_RS08630

5. Oxalosuccinate:NADP+ Oxidoreductase (Decarboxylating) Ec:1.1.1.42 (r0082)
   oxalatosuccinate(3-) + proton → 2-Oxoglutarate + Carbon dioxide  (cytosol)
   Genes: EC970246_RS08630

Genes: EC970246_RS08630, EC970246_RS02945, WP_000078192.1, EC970246_RS22640, WP_001364619.1, EC970246_RS20990, EC970246_RS17760, WP_000789751.1